Genome-scale model of Yarrowia lipolytica W29 (yhong075-sketch/iyali26_gem): Dicarboxylic acid biosynthesis (C12DCA)
Organism: Yarrowia lipolytica
3 reactions and 8 genes.

reaction | equation | compartment | EC | gene rule | PMID
R2257: Aldehyde dehydrogenase (hydroxy-dodecanoate) | H2O + NAD + omega-oxo-dodecanoate -> H+_p+1 + NADH + Dodecanedioate | cytoplasm | - | YALI1_B02194g and YALI1_E18480g and COBRAProtein947 and YALI1_F31215g | -
R2258: Dodecanoate hydroxylase | H+_p+1 + NADPH + oxygen + laurate -> H2O + NADP(+)_C21H28N7O17P3 + omega-hydroxy-dodecanoate | cytoplasm | 1.6.2.4 | COBRAProtein940 and YALI1_F02132g and YALI1_D05474g | -
R2259: Fatty alcohol oxidase (dodecanoate) | oxygen + omega-hydroxy-dodecanoate -> hydrogen peroxide + omega-oxo-dodecanoate | cytoplasm | 1.1.3.13 | YALI1_B18572g | -

Genes: YALI1_B02194g, YALI1_E18480g, COBRAProtein947, YALI1_F31215g, COBRAProtein940, YALI1_F02132g, YALI1_D05474g, YALI1_B18572g